One subsystem of m9-EX_glc_e:7.44Context_Model (extrevaro/e-merlin), a genome-scale metabolic model of Pseudomonas putida KT2440: 18 reactions and 4 genes.
The model file names no subsystems; reactions are grouped by the subsystem or pathway that their identifiers have in BiGG, VMH, KEGG or MetaCyc, so a group may be only a fragment of its pathway.

- L alaninylhistidine + H2O → L-Alanine + L-Histidine in the cytosol. Aminopeptidase  Ala His, encoded by PP_0980 or PP_2017.
- L alaninylleucine + H2O → L-Alanine + L-Leucine in the cytosol. Aminopeptidase  Ala Leu, encoded by PP_0980 or PP_2017.
- L alaninylthreonine + H2O → L-Alanine + L-Threonine in the cytosol. Aminopeptidase  Ala Thr, encoded by PP_0980 or PP_2017.
- L alaninyltryptophan + H2O → L-Alanine + L-Tryptophan in the cytosol. Aminopeptidase  Ala Trp, encoded by PP_0980 or PP_2017.
- Glycylglycine C4H8N2O3 + H2O → 2 Glycine in the cytosol. Hydrolysis of glycylycine for uptake, encoded by PP_0980 or PP_2017.
- L glycinylglutamine + H2O → L-Glutamine + Glycine in the cytosol. Aminopeptidase  Gly Gln, encoded by PP_0980 or PP_2017.
- L glycinylglutamate + H2O → L-Glutamate + Glycine in the cytosol. Aminopeptidase  Gly Glu, encoded by PP_0980 or PP_2017.
- L Glycinylmethionine + H2O → Glycine + L-Methionine in the cytosol. Aminopeptidase  Gly Met, encoded by PP_0980 or PP_2017.
- Glycylphenylalanine + H2O → Glycine + L-Phenylalanine in the cytosol. Hydrolysis of glycylphenylalanine (EC 3.4.11.2, 3.4.13), encoded by PP_0980 or PP_2017.
- L glycinylserine + H2O → Glycine + L-Serine in the cytosol. Aminopeptidase  Gly Ser, encoded by PP_0980 or PP_2017.
- H2O + L histidinylglycine → Glycine + L-Histidine in the cytosol. Aminopeptidase  His Gly, encoded by PP_0980 or PP_2017.
- H2O + L histidinylhistidine → 2 L-Histidine in the cytosol. Aminopeptidase  His His, encoded by PP_0980 or PP_2017.
- Leucylleucine + H2O → 2 L-Leucine in the cytosol. Hydrolysis of Leucylleucine in the small intestine for cellular uptake (EC 3.4.13), encoded by PP_0980 or PP_2017.
- Beta Alaninamide + H2O → Beta-Alanine + Ammonium in the cytosol. Beta Alaninamide amidohydrolase, encoded by PP_3844 or PP_3846.
- Beta alanylL alanine + H2O → D-Alanine + L-Alanine in the cytosol. Beta alanine L alanine dipeptidase, encoded by PP_3844.
- Beta alanyl beta alanine + H2O → 2 D-Alanine in the cytosol. Beta alanine beta alanine dipeptidase, encoded by PP_3844.
- Beta alanylL glycine + H2O → D-Alanine + Glycine in the cytosol. Beta alanine L glycine dipeptidase, encoded by PP_3844.
- Beta alanylL leucine + H2O → D-Alanine + L-Leucine in the cytosol. Beta alanine L leucine dipeptidase, encoded by PP_3844.

Genes: PP_0980, PP_2017, PP_3844, PP_3846

Subsystem: Alternate Carbon and Nitrogen source, Dipeptide Metabolism